Path2Models BMID000000142411: Fatty acid biosynthesis
Organism: Listeria monocytogenes serotype 1/2a (strain 10403S)
42 reactions and 14 genes.
The model assigns no subsystems; reactions are grouped by the KEGG pathway of their KEGG reaction, so a group may be only a fragment of its pathway. Arrows are two-way because the pipeline did not curate directions.

reaction | equation | compartment | EC | gene rule | PMID
Hexadecanoyl-[acyl-carrier protein]:malonyl-CoA C-acyltransferase(decarboxylating, oxoacyl- and enoyl-reducing) | H(+) + NADH(2-) + trans-Hexadec-2-enoyl-[acp] <-> NAD(+) + palmitoyl-[acyl-carrier protein] | intracellular | 1.3.1.9, 2.3.1.86 | LMRG_02783 or LMRG_02069 or LMRG_02762 | -
Hexadecanoyl-[acyl-carrier protein:malonyl-CoA C-acyltransferase(decarboxylating, oxoacyl- and enoyl-reducing and thioester-hydrolysing) | H(+) + trans-Hexadec-2-enoyl-[acp] + NADPH <-> NADP(+) + palmitoyl-[acyl-carrier protein] | intracellular | 1.3.1.10, 2.3.1.85 | LMRG_02762 or LMRG_02069 or LMRG_02783 | -
R07762 | CO(2) + 3-Oxostearoyl-[acp] + holo-[acyl-carrier protein] <-> carboxyacetyl-[acyl-carrier protein] + palmitoyl-[acyl-carrier protein] | intracellular | 2.3.1.179, 2.3.1.199, 2.3.1.41 | LMRG_01631 | -
Acyl-[acyl-carrier-protein]:malonyl-[acyl-carrier-protein] C-acyltransferase (decarboxylating) | acetyl-[acyl-carrier protein] + carboxyacetyl-[acyl-carrier protein] <-> acetoacetyl-[acyl-carrier protein] + CO(2) + holo-[acyl-carrier protein] | intracellular | 2.3.1.179, 2.3.1.180, 2.3.1.41, 2.3.1.85, 2.3.1.86 | LMRG_01630 or LMRG_01631 | -
acetyl-CoA:[acyl-carrier-protein] S-acetyltransferase | CoA + acetyl-[acyl-carrier protein] <-> acetyl-CoA(4-) + holo-[acyl-carrier protein] | intracellular | 2.3.1.179, 2.3.1.180, 2.3.1.38, 2.3.1.41, 2.3.1.85, 2.3.1.86 | LMRG_01630 | -
Tetradecanoyl-[acyl-carrier protein]:malonyl-[acyl-carrier-protein] C-acyltransferase (decarboxylating) | CO(2) + 3-oxopalmitoyl-[acyl-carrier protein] + holo-[acyl-carrier protein] <-> carboxyacetyl-[acyl-carrier protein] + myristoyl-[acyl-carrier protein] | intracellular | 2.3.1.179, 2.3.1.180, 2.3.1.41, 2.3.1.85, 2.3.1.86 | LMRG_01631 | -
dodecanoyl-[acyl-carrier-protein]:malonyl-[acyl-carrier-protein] C-acyltransferase (decarboxylating) | CO(2) + 3-Oxotetradecanoyl-[acp] + holo-[acyl-carrier protein] <-> carboxyacetyl-[acyl-carrier protein] + a dodecanoyl-[acp] | intracellular | 2.3.1.179, 2.3.1.180, 2.3.1.41, 2.3.1.85, 2.3.1.86 | LMRG_01631 | -
Dodecanoyl-[acyl-carrier protein]:malonyl-CoA C-acyltransferase(decarboxylating, oxoacyl- and enoyl-reducing) | H(+) + NADH(2-) + trans-Dodec-2-enoyl-[acp] <-> a dodecanoyl-[acp] + NAD(+) | intracellular | 1.3.1.9, 2.3.1.86 | LMRG_02783 or LMRG_02069 or LMRG_02762 | -
Dodecanoyl-[acyl-carrier protein]: malonyl-CoA C-acyltransferase(decarboxylating, oxoacyl- and enoyl-reducing and thioester-hydrolysing) | H(+) + trans-Dodec-2-enoyl-[acp] + NADPH <-> NADP(+) + a dodecanoyl-[acp] | intracellular | 1.3.1.10, 2.3.1.85 | LMRG_02762 or LMRG_02069 or LMRG_02783 | -
Butyryl-[acyl-carrier protein]:malonyl-CoA C-acyltransferase(decarboxylating, oxoacyl- and enoyl-reducing and thioester-hydrolysing) | H(+) + But-2-enoyl-[acyl-carrier protein] + NADPH <-> Butyryl-[acp] + NADP(+) | intracellular | 1.3.1.10 | LMRG_02762 or LMRG_02069 or LMRG_02783 | -
Butyryl-[acyl-carrier protein]:malonyl-CoA C-acyltransferase(decarboxylating, oxoacyl- and enoyl-reducing) | H(+) + NADH(2-) + But-2-enoyl-[acyl-carrier protein] <-> Butyryl-[acp] + NAD(+) | intracellular | 1.3.1.9, 2.3.1.86 | LMRG_02783 or LMRG_02069 or LMRG_02762 | -
butyryl-[acyl-carrier protein]:malonyl-[acyl-carrier-protein] C-acyltransferase (decarboxylating) | CO(2) + 3-Oxohexanoyl-[acp] + holo-[acyl-carrier protein] <-> carboxyacetyl-[acyl-carrier protein] + Butyryl-[acp] | intracellular | 2.3.1.179, 2.3.1.180, 2.3.1.41, 2.3.1.85, 2.3.1.86 | LMRG_01631 | -
Decanoyl-[acyl-carrier protein]:malonyl-[acyl-carrier-protein] C-acyltransferase (decarboxylating) | CO(2) + 3-Oxododecanoyl-[acp] + holo-[acyl-carrier protein] <-> decanoyl-[acyl-carrier protein] + carboxyacetyl-[acyl-carrier protein] | intracellular | 2.3.1.179, 2.3.1.180, 2.3.1.41, 2.3.1.85, 2.3.1.86 | LMRG_01631 | -
Decanoyl-[acyl-carrier protein]:malonyl-CoA C-acyltransferase(decarboxylating, oxoacyl- and enoyl-reducing) | H(+) + NADH(2-) + trans-Dec-2-enoyl-[acp] <-> decanoyl-[acyl-carrier protein] + NAD(+) | intracellular | 1.3.1.9, 2.3.1.86 | LMRG_02783 or LMRG_02069 or LMRG_02762 | -
Decanoyl-[acyl-carrier protein]:malonyl-CoA C-acyltransferase(decarboxylating, oxoacyl- and enoyl-reducing and thioester-hydrolysing) | H(+) + trans-Dec-2-enoyl-[acp] + NADPH <-> decanoyl-[acyl-carrier protein] + NADP(+) | intracellular | 1.3.1.10, 2.3.1.85 | LMRG_02762 or LMRG_02069 or LMRG_02783 | -
Tetradecanoyl-[acyl-carrier protein]:malonyl-CoA C-acyltransferase(decarboxylating, oxoacyl- and enoyl-reducing and thioester-hydrolysing) | H(+) + trans-Tetradec-2-enoyl-[acp] + NADPH <-> NADP(+) + myristoyl-[acyl-carrier protein] | intracellular | 1.3.1.10, 2.3.1.85 | LMRG_02762 or LMRG_02069 or LMRG_02783 | -
Tetradecanoyl-[acyl-carrier protein]:malonyl-CoA C-acyltransferase(decarboxylating, oxoacyl- and enoyl-reducing) | H(+) + NADH(2-) + trans-Tetradec-2-enoyl-[acp] <-> myristoyl-[acyl-carrier protein] + NAD(+) | intracellular | 1.3.1.9, 2.3.1.86 | LMRG_02783 or LMRG_02069 or LMRG_02762 | -
Octanoyl-[acyl-carrier protein]:malonyl-CoA C-acyltransferase(decarboxylating, oxoacyl- and enoyl-reducing) | H(+) + NADH(2-) + trans-Oct-2-enoyl-[acp] <-> NAD(+) + octanoyl-[acyl-carrier protein] | intracellular | 1.3.1.9, 2.3.1.86 | LMRG_02783 or LMRG_02069 or LMRG_02762 | -
Hexanoyl-[acyl-carrier protein]:malonyl-CoA C-acyltransferase(decarboxylating, oxoacyl- and enoyl-reducing) | H(+) + NADH(2-) + trans-Hex-2-enoyl-[acp] <-> Hexanoyl-[acp] + NAD(+) | intracellular | 1.3.1.9, 2.3.1.86 | LMRG_02783 or LMRG_02069 or LMRG_02762 | -
Hexanoyl-[acyl-carrier protein]:oxoacyl- and enoyl-reducing and thioester-hydrolysing) | H(+) + trans-Hex-2-enoyl-[acp] + NADPH <-> Hexanoyl-[acp] + NADP(+) | intracellular | 1.3.1.10, 2.3.1.85 | LMRG_02762 or LMRG_02069 or LMRG_02783 | -
hexanoyl-[acyl-carrier protein]:malonyl-[acyl-carrier-protein] C-acyltransferase (decarboxylating) | CO(2) + 3-Oxooctanoyl-[acp] + holo-[acyl-carrier protein] <-> carboxyacetyl-[acyl-carrier protein] + Hexanoyl-[acp] | intracellular | 2.3.1.179, 2.3.1.180, 2.3.1.41, 2.3.1.85, 2.3.1.86 | LMRG_01631 | -
Octanoyl-[acyl-carrier protein]:malonyl-[acyl-carrier-protein] C-acyltransferase (decarboxylating) | CO(2) + 3-Oxodecanoyl-[acp] + holo-[acyl-carrier protein] <-> carboxyacetyl-[acyl-carrier protein] + octanoyl-[acyl-carrier protein] | intracellular | 2.3.1.179, 2.3.1.180, 2.3.1.41, 2.3.1.85, 2.3.1.86 | LMRG_01631 | -
Malonyl-CoA:[acyl-carrier-protein] S-malonyltransferase | CoA + carboxyacetyl-[acyl-carrier protein] <-> malonyl-CoA(5-) + holo-[acyl-carrier protein] | intracellular | 2.3.1.0, 2.3.1.39, 2.3.1.85, 2.3.1.86 | LMRG_00955 | -
Acetyl-CoA:carbon-dioxide ligase (ADP-forming) | H(+) + malonyl-CoA(5-) + ADP + phosphate <-> acetyl-CoA(4-) + ATP + bicarbonate | intracellular | 6.4.1.2 | LMRG_00806 or LMRG_00807 or LMRG_01394 or LMRG_01395 | -
Octanoyl-[acyl-carrier protein]:malonyl-CoA C-acyltransferase(decarboxylating, oxoacyl- and enoyl-reducing and thioester-hydrolysing) | H(+) + trans-Oct-2-enoyl-[acp] + NADPH <-> NADP(+) + octanoyl-[acyl-carrier protein] | intracellular | 1.3.1.10, 2.3.1.85 | LMRG_02762 or LMRG_02069 or LMRG_02783 | -
R07763 | H(+) + 3-Oxostearoyl-[acp] + NADPH <-> 3-Hydroxyoctadecanoyl-[acp] + NADP(+) | intracellular | 1.1.1.100 | LMRG_00846 or LMRG_00954 or LMRG_01883 | -
R07764 | H2O + (2E)-Octadecenoyl-[acp] <-> 3-Hydroxyoctadecanoyl-[acp] | intracellular | 4.2.1.134 | LMRG_01724 | -
(3R)-3-Hydroxypalmitoyl-[acyl-carrier-protein]:NADP+ oxidoreductase | H(+) + 3-oxopalmitoyl-[acyl-carrier protein] + NADPH <-> (3R)-3-Hydroxypalmitoyl-[acyl-carrier protein] + NADP(+) | intracellular | 1.1.1.100, 2.3.1.85, 2.3.1.86 | LMRG_00846 or LMRG_00954 or LMRG_01883 | -
(3R)-3-Hydroxypalmitoyl-[acyl-carrier-protein] hydro-lyase | H2O + trans-Hexadec-2-enoyl-[acp] <-> (3R)-3-Hydroxypalmitoyl-[acyl-carrier protein] | intracellular | 2.3.1.85, 2.3.1.86, 4.2.1.59, 4.2.1.61 | LMRG_01724 | -
(3R)-3-Hydroxytetradecanoyl-[acyl-carrier-protein]:NADP+ oxidoreductase | H(+) + 3-Oxotetradecanoyl-[acp] + NADPH <-> (3R)-3-Hydroxytetradecanoyl-[acyl-carrier protein] + NADP(+) | intracellular | 1.1.1.100, 2.3.1.85, 2.3.1.86 | LMRG_00846 or LMRG_00954 or LMRG_01883 | -
(3R)-3-Hydroxypalmitoyl-[acyl-carrier-protein] hydro-lyase | H2O + trans-Tetradec-2-enoyl-[acp] <-> (3R)-3-Hydroxytetradecanoyl-[acyl-carrier protein] | intracellular | 2.3.1.85, 2.3.1.86, 4.2.1.59, 4.2.1.61 | LMRG_01724 | -
(3R)-3-Hydroxydodecanoyl-[acyl-carrier-protein]:NADP+ oxidoreductase | H(+) + 3-Oxododecanoyl-[acp] + NADPH <-> (R)-3-Hydroxydodecanoyl-[acp] + NADP(+) | intracellular | 1.1.1.100, 2.3.1.85, 2.3.1.86 | LMRG_00846 or LMRG_00954 or LMRG_01883 | -
(3R)-3-Hydroxybutanoyl-[acyl-carrier-protein] hydro-lyase | H2O + trans-Dodec-2-enoyl-[acp] <-> (R)-3-Hydroxydodecanoyl-[acp] | intracellular | 2.3.1.85, 2.3.1.86, 4.2.1.58, 4.2.1.59, 4.2.1.60, 4.2.1.61 | LMRG_01724 | -
(3R)-3-Hydroxydecanoyl-[acyl-carrier-protein]:NADP+ oxidoreductase | H(+) + 3-Oxodecanoyl-[acp] + NADPH <-> (3R)-3-Hydroxydecanoyl-[acyl-carrier protein] + NADP(+) | intracellular | 1.1.1.100, 2.3.1.85, 2.3.1.86 | LMRG_00846 or LMRG_00954 or LMRG_01883 | -
(3R)-3-Hydroxybutanoyl-[acyl-carrier-protein] hydro-lyase | H2O + trans-Dec-2-enoyl-[acp] <-> (3R)-3-Hydroxydecanoyl-[acyl-carrier protein] | intracellular | 2.3.1.85, 2.3.1.86, 4.2.1.58, 4.2.1.59, 4.2.1.60, 4.2.1.61 | LMRG_01724 | -
(3R)-3-Hydroxyoctanoyl-[acyl-carrier-protein]:NADP+ oxidoreductase | H(+) + 3-Oxooctanoyl-[acp] + NADPH <-> (3R)-3-Hydroxyoctanoyl-[acyl-carrier protein] + NADP(+) | intracellular | 1.1.1.100, 2.3.1.85, 2.3.1.86 | LMRG_00846 or LMRG_00954 or LMRG_01883 | -
(3R)-3-Hydroxybutanoyl-[acyl-carrier-protein] hydro-lyase | H2O + trans-Oct-2-enoyl-[acp] <-> (3R)-3-Hydroxyoctanoyl-[acyl-carrier protein] | intracellular | 2.3.1.85, 2.3.1.86, 4.2.1.58, 4.2.1.59, 4.2.1.61 | LMRG_01724 | -
(3R)-3-Hydroxyhexanoyl-[acyl-carrier-protein]:NADP+ oxidoreductase | H(+) + 3-Oxohexanoyl-[acp] + NADPH <-> (R)-3-Hydroxyhexanoyl-[acp] + NADP(+) | intracellular | 1.1.1.100, 2.3.1.85, 2.3.1.86 | LMRG_00846 or LMRG_00954 or LMRG_01883 | -
(3R)-3-Hydroxybutanoyl-[acyl-carrier-protein] hydro-lyase | H2O + trans-Hex-2-enoyl-[acp] <-> (R)-3-Hydroxyhexanoyl-[acp] | intracellular | 2.3.1.85, 2.3.1.86, 4.2.1.58, 4.2.1.59 | LMRG_01724 | -
(3R)-3-Hydroxybutanoyl-[acyl-carrier protein]:NADP+ oxidoreductase | H(+) + acetoacetyl-[acyl-carrier protein] + NADPH <-> NADP(+) + (3R)-3-Hydroxybutanoyl-[acyl-carrier protein] | intracellular | 1.1.1.100, 2.3.1.85, 2.3.1.86 | LMRG_00846 or LMRG_00954 or LMRG_01883 | -
(3R)-3-Hydroxybutanoyl-[acyl-carrier-protein] hydro-lyase | H2O + But-2-enoyl-[acyl-carrier protein] <-> (3R)-3-Hydroxybutanoyl-[acyl-carrier protein] | intracellular | 4.2.1.58, 4.2.1.59 | LMRG_01724 | -
R07765 | H(+) + NADH(2-) + (2E)-Octadecenoyl-[acp] <-> Octadecanoyl-[acyl-carrier protein] + NAD(+) | intracellular | 1.3.1.93 | LMRG_02069 or LMRG_02783 | -

Genes: LMRG_02783, LMRG_02069, LMRG_02762, LMRG_01724, LMRG_01631, LMRG_00846, LMRG_00954, LMRG_01883, LMRG_01630, LMRG_00955, LMRG_00806, LMRG_00807, LMRG_01394, LMRG_01395